TCA cycle VIII (Chlamydia) in Roseicyclus elongatus
Subsystem of Roseibacterium-elongatum (paromita98/RECONSTRUCTION-OF-GENOME-SCALE-METABOLIC-MODEL), a genome-scale metabolic model of Roseicyclus elongatus. It holds 17 reactions and 9 genes.

reaction | equation | compartment | EC | gene rule | PMID
rxn00248_c0: (S)-malate:NAD+ oxidoreductase | NAD + L-Malate ⇌ H+ + NADH + Oxaloacetate | cytosol | 1.1.1.37 | NZ_CP004372_1_1667996_1668865 | -
rxn00260_c0: L-Aspartate:2-oxoglutarate aminotransferase | 2-Oxoglutarate + L-Aspartate ⇌ L-Glutamate + Oxaloacetate | cytosol | 2.6.1.1 | NZ_CP004372_1_1245888_1247066 | -
rxn00493_c0: L-Phenylalanine:2-oxoglutarate aminotransferase | 2-Oxoglutarate + L-Phenylalanine ⇌ L-Glutamate + Phenylpyruvate | cytosol | 2.6.1.1, 2.6.1.57, 2.6.1.27 | NZ_CP004372_1_1245888_1247066 | -
rxn00527_c0: L-Tyrosine:2-oxoglutarate aminotransferase | 2-Oxoglutarate + L-Tyrosine ⇌ L-Glutamate + p-hydroxyphenylpyruvate | cytosol | 2.6.1.1 | NZ_CP004372_1_1245888_1247066 | -
rxn00647_c0: L-Cysteine:2-oxoglutarate aminotransferase | 2-Oxoglutarate + L-Cysteine ⇌ L-Glutamate + Mercaptopyruvate | cytosol | 2.6.1.1 | NZ_CP004372_1_1245888_1247066 | -
rxn01757_c0: L-Cysteate:2-oxoglutarate aminotransferase | 2-Oxoglutarate + L-Cysteate ⇌ L-Glutamate + 3-Sulfopyruvate | cytosol | 2.6.1.1 | NZ_CP004372_1_1245888_1247066 | -
rxn01906_c0: 3-Sulfino-L-alanine:2-oxoglutarate aminotransferase | 2-Oxoglutarate + 3-Sulfinoalanine ⇌ L-Glutamate + 3-Sulfinopyruvate | cytosol | 2.6.1.1 | NZ_CP004372_1_1245888_1247066 | -
rxn15507_c0: L-erythro-4-Hydroxyglutamate:2-oxoglutarate aminotransferase | 2-Oxoglutarate + (2S,4R)-2-amino-4-hydroxypentanedioate ⇌ L-Glutamate + (2R)-2-hydroxy-4-oxopentanedioate | cytosol | 2.6.1.1 | NZ_CP004372_1_1245888_1247066 | -
rxn00799_c0: (S)-malate hydro-lyase (fumarate-forming) | L-Malate ⇌ H2O + Fumarate | cytosol | 4.2.1.2 | NZ_CP004372_1_2637784_2636411 | -
rxn08527_c0: fumarate reductase | Fumarate + Menaquinol 8 → Succinate + Menaquinone 8 | cytosol | 1.3.5.1 | NZ_CP004372_1_1661608_1660919 | -
rxn00285_c0: Succinate:CoA ligase (ADP-forming) | ATP + CoA + Succinate ⇌ Phosphate + ADP + Succinyl-CoA | cytosol | 6.2.1.5 | (NZ_CP004372_1_1671487_1672677 or NZ_CP004372_1_2182905_2184026) and (NZ_CP004372_1_1672686_1673549 or NZ_CP004372_1_2184096_2184971) | -
rxn09272_c0: fumarate reductase complex (i.e. FRD, involved in anaerobic respiration, repressed in aerobic respiration) | Succinate + Ubiquinone-8 → Fumarate + Ubiquinol-8 | cytosol | 1.3.5.1 | NZ_CP004372_1_1661608_1660919 or NZ_CP004372_1_1663525_1661729 | -
rxn08528_c0: fumarate reductase | Fumarate + 2-Demethylmenaquinol 8 → Succinate + 2-Demethylmenaquinone 8 | cytosol | 1.3.5.1 | NZ_CP004372_1_1661608_1660919 | -
rxn09417_c0: Succinic dehydrogenase | Succinate + Ubiquinone-6 → Fumarate + Ubiquinol-6 | cytosol | 1.3.5.1 | NZ_CP004372_1_1661608_1660919 or NZ_CP004372_1_1663525_1661729 | -
rxn13706_c0: succinate dehydrogenase (menaquinol 7:0 proton) | Fumarate [cytosol] + mql7 [extracellular space] ⇌ Succinate [cytosol] + Menaquinone 7 [extracellular space] | several | 1.3.5.1 | NZ_CP004372_1_1661608_1660919 | -
rxn13707_c0: succinate dehydrogenase (methylmenaquinol 7: 0proton) | Fumarate [cytosol] + methymenaquinol 7 [extracellular space] → Succinate [cytosol] + methylmenaquinone 7 [extracellular space] | several | 1.3.5.1 | NZ_CP004372_1_1661608_1660919 | -
rxn01731_c0: Itaconate:CoA ligase (ADP-forming) | H+ + ATP + CoA + Itaconate ⇌ Phosphate + ADP + Itaconyl-CoA | cytosol | 6.2.1.5 | (NZ_CP004372_1_1671487_1672677 or NZ_CP004372_1_2182905_2184026) and (NZ_CP004372_1_1672686_1673549 or NZ_CP004372_1_2184096_2184971) | -

Genes: NZ_CP004372_1_1667996_1668865, NZ_CP004372_1_1245888_1247066, NZ_CP004372_1_1671487_1672677, NZ_CP004372_1_2182905_2184026, NZ_CP004372_1_1672686_1673549, NZ_CP004372_1_2184096_2184971, NZ_CP004372_1_2637784_2636411, NZ_CP004372_1_1661608_1660919, NZ_CP004372_1_1663525_1661729